Sesquiterpenoid and triterpenoid biosynthesis in Geobacter metallireducens (strain GS-15 / ATCC 53774 / DSM 7210)
Subsystem of Path2Models BMID000000140926, a genome-scale metabolic model of Geobacter metallireducens (strain GS-15 / ATCC 53774 / DSM 7210). It holds 2 reactions and 2 genes.
The model assigns no subsystems; reactions are grouped by the KEGG pathway of their KEGG reaction, so a group may be only a fragment of its pathway. Arrows are two-way because the pipeline did not curate directions.

reaction | equation | compartment | EC | gene rule | PMID
squalene mutase (cyclizing) | squalene ⇌ hop-22(29)-ene | intracellular | 5.4.99.17 | Gmet_0419 or Gmet_2820 | -
squalene mutase (cyclizing) | H2O + squalene ⇌ hopan-22-ol | intracellular | 4.2.1.129, 5.4.99.17 | Gmet_0419 or Gmet_2820 | -